Valine, leucine, and isoleucine metabolism in Lachnospira nov ERR1203977
Subsystem of AGORA2 Lachnospira nov ERR1203977, a genome-scale metabolic model of Lachnospira nov ERR1203977, version 2.01. It holds 20 reactions and 13 genes.
Reactions are grouped by the subsystem they have in other AGORA2 strains.

1. (R)-2,3-Dihydroxy-3-methylpentanoate:NADP+ oxidoreductase (23DHMPO), EC 1.1.1.86
   (R)-2,3-Dihydroxy-3-methylpentanoate + Nicotinamide adenine dinucleotide phosphate <=> (R)-3-Hydroxy-3-methyl-2-oxopentanoate + proton + Nicotinamide adenine dinucleotide phosphate - reduced  (cytoplasm)
   Genes: ERR1203977.contigs.RAST.CDS.482
   MetaNetX MNXR83171

2. (S)-2-Aceto-2-hydroxybutanoate isomerase (2AHBUTI), EC 1.1.1.86, 5.4.99.3
   (S)-2-Aceto-2-hydroxybutanoate <=> (R)-3-Hydroxy-3-methyl-2-oxopentanoate  (cytoplasm)
   Genes: ERR1203977.contigs.RAST.CDS.482
   MetaNetX MNXR76597

3. dihydroxy-acid dehydratase (2,3-dihydroxy-3-methylbutanoate) (DHAD1), EC 4.2.1.9
   (R)-2,3-Dihydroxy-3-methylbutanoate => 3-methyl-2-oxobutanoate + Water  (cytoplasm)
   Genes: ERR1203977.contigs.RAST.CDS.186 or ERR1203977.contigs.RAST.CDS.1465
   MetaNetX MNXR68691

4. 3-methyl-2-oxobutanoate synthase (3MOBS), EC 2.3.3.13, 4.1.3.12
   3-Carboxy-3-hydroxy-4-methylpentanoate + Coenzyme A + proton <=> 3-methyl-2-oxobutanoate + Acetyl-CoA + Water  (cytoplasm)
   Genes: ERR1203977.contigs.RAST.CDS.895 or ERR1203977.contigs.RAST.CDS.211
   MetaNetX MNXR3135

5. Valine Transaminase (VALTA), EC 2.6.1.42, 2.6.1.6
   2-Oxoglutarate + L-valine <=> 3-methyl-2-oxobutanoate + L-glutamate  (cytoplasm)
   Genes: ERR1203977.contigs.RAST.CDS.2327
   KEGG R01214; MetaNetX MNXR96230

6. Isoleucine Transaminase (ILETA), EC 2.6.1.42
   2-Oxoglutarate + L-isoleucine <=> 3-methyl-2-oxopentanoate + L-glutamate  (cytoplasm)
   Genes: ERR1203977.contigs.RAST.CDS.2327
   Rhea 24804; KEGG R02199; MetaNetX MNXR96228

7. 2-oxoisovalerate dehydrogenase (acylating; 3-methyl-2-oxopentanoate) (OIVD3), EC 1.2.1.25
   3-methyl-2-oxopentanoate + Coenzyme A + Nicotinamide adenine dinucleotide => 2-methylbutanoyl-CoA(4-) + Carbon dioxide + Nicotinamide adenine dinucleotide - reduced  (cytoplasm)
   MetaNetX MNXR79602

8. Leucine Transaminase (LEUTA), EC 2.6.1.42, 2.6.1.6, 2.6.1.67
   2-Oxoglutarate + L-leucine <=> 4-methyl-2-oxopentanoate + L-glutamate  (cytoplasm)
   Genes: ERR1203977.contigs.RAST.CDS.2327
   Rhea 18324; KEGG R01090; MetaNetX MNXR96229

9. 2-oxoisovalerate dehydrogenase (acylating; 4-methyl-2-oxopentaoate) (OIVD1r), EC 1.2.1.25
   4-methyl-2-oxopentanoate + Coenzyme A + Nicotinamide adenine dinucleotide <=> Carbon dioxide + Isovaleryl-CoA + Nicotinamide adenine dinucleotide - reduced  (cytoplasm)
   MetaNetX MNXR3955

10. Dihydroxy-acid dehydratase (2,3-dihydroxy-3-methylpentanoate) (DHAD2), EC 4.2.1.9
   (R)-2,3-Dihydroxy-3-methylpentanoate => 3-methyl-2-oxopentanoate + Water  (cytoplasm)
   Genes: ERR1203977.contigs.RAST.CDS.1465 or ERR1203977.contigs.RAST.CDS.186
   MetaNetX MNXR79704

11. 3 hydroxyisobutyrate dehydrogenase (HIBD), EC 1.1.1.31
   3-hydroxy-2-methylpropanoate + Nicotinamide adenine dinucleotide => 2-methyl-3-oxopropanoate + proton + Nicotinamide adenine dinucleotide - reduced  (cytoplasm)
   Genes: ERR1203977.contigs.RAST.CDS.2597
   MetaNetX MNXR2960

12. 3-isopropylmalate dehydrogenase (EC 1.1.1.85) (IPMDr)
   3-Carboxy-2-hydroxy-4-methylpentanoate + Nicotinamide adenine dinucleotide <=> 3-Carboxy-4-methyl-2-oxopentanoate + proton + Nicotinamide adenine dinucleotide - reduced  (cytoplasm)
   Genes: ERR1203977.contigs.RAST.CDS.1466
   MetaNetX MNXR3132

13. 3-isopropylmalate dehydratase (IPPMIa), EC 4.2.1.33
   3-Carboxy-2-hydroxy-4-methylpentanoate <=> 2-Isopropylmaleate + Water  (cytoplasm)
   Genes: ERR1203977.contigs.RAST.CDS.489 or ERR1203977.contigs.RAST.CDS.488 or ERR1203977.contigs.RAST.CDS.490 or ((ERR1203977.contigs.RAST.CDS.488 or ERR1203977.contigs.RAST.CDS.490) and ERR1203977.contigs.RAST.CDS.489)
   MetaNetX MNXR3134

14. 2-isopropylmalate hydratase (IPPMIb), EC 4.2.1.33
   2-Isopropylmaleate + Water <=> 3-Carboxy-3-hydroxy-4-methylpentanoate  (cytoplasm)
   Genes: ERR1203977.contigs.RAST.CDS.489 or ERR1203977.contigs.RAST.CDS.490 or ERR1203977.contigs.RAST.CDS.488 or (ERR1203977.contigs.RAST.CDS.489 and (ERR1203977.contigs.RAST.CDS.488 or ERR1203977.contigs.RAST.CDS.490))
   MetaNetX MNXR3133

15. ketol-acid reductoisomerase (2,3-dihydroxy-3-methylbutanoate) (KARA1), EC 1.1.1.86
   (R)-2,3-Dihydroxy-3-methylbutanoate + Nicotinamide adenine dinucleotide phosphate <=> (S)-2-Acetolactate + proton + Nicotinamide adenine dinucleotide phosphate - reduced  (cytoplasm)
   Genes: ERR1203977.contigs.RAST.CDS.482
   MetaNetX MNXR69294

16. 2-Acetolactate pyruvate-lyase (carboxylating) (ACLS_b), EC 2.2.1.6
   (S)-2-Acetolactate + Thiamine diphosphate <=> Hydroxy ethyl Thiamin diphosphate + Pyruvate  (cytoplasm)
   Genes: ERR1203977.contigs.RAST.CDS.1464 and ERR1203977.contigs.RAST.CDS.481
   MetaNetX MNXR70454

17. (S)-2-Aceto-2-hydroxybutanoate pyruvate-lyase (carboxylating) (ACHBPL), EC 2.2.1.6
   2-Oxobutanoate + Hydroxy ethyl Thiamin diphosphate <=> (S)-2-Aceto-2-hydroxybutanoate + Thiamine diphosphate  (cytoplasm)
   Genes: ERR1203977.contigs.RAST.CDS.481 and ERR1203977.contigs.RAST.CDS.1464
   MetaNetX MNXR79679

18. pyruvatethiamin diphosphate acetaldehydetransferase (ACLS_a), EC 2.2.1.6
   proton + Pyruvate + Thiamine diphosphate => Carbon dioxide + Hydroxy ethyl Thiamin diphosphate  (cytoplasm)
   Genes: ERR1203977.contigs.RAST.CDS.1464 and ERR1203977.contigs.RAST.CDS.481
   MetaNetX MNXR73600

19. (S)-2-Acetolactate isomerase (ALACI), EC 5.4.99.3, 1.1.1.86
   (S)-2-Acetolactate <=> 2-Oxo-3-hydroxyisovalerate  (cytoplasm)
   Genes: ERR1203977.contigs.RAST.CDS.482
   MetaNetX MNXR74397

20. ketol-acid reductoisomerase (2,3-dihydroxy-3-methylbutanoate) (KARA3), EC 1.1.1.86
   (R)-2,3-Dihydroxy-3-methylbutanoate + Nicotinamide adenine dinucleotide phosphate <=> 2-Oxo-3-hydroxyisovalerate + proton + Nicotinamide adenine dinucleotide phosphate - reduced  (cytoplasm)
   Genes: ERR1203977.contigs.RAST.CDS.482
   MetaNetX MNXR74267

Genes: ERR1203977.contigs.RAST.CDS.482, ERR1203977.contigs.RAST.CDS.895, ERR1203977.contigs.RAST.CDS.211, ERR1203977.contigs.RAST.CDS.481, ERR1203977.contigs.RAST.CDS.1464, ERR1203977.contigs.RAST.CDS.186, ERR1203977.contigs.RAST.CDS.1465, ERR1203977.contigs.RAST.CDS.2597, ERR1203977.contigs.RAST.CDS.2327, ERR1203977.contigs.RAST.CDS.1466, ERR1203977.contigs.RAST.CDS.489, ERR1203977.contigs.RAST.CDS.488, ERR1203977.contigs.RAST.CDS.490